Aminoacyl-tRNA biosynthesis - Thermosynechococcus sp. TA-1
KEGG pathway they00970
Organism: Thermosynechococcus sp. TA-1 (Prokaryotes > Bacteria > Cyanobacteriota > Thermosynechococcus)
Derived from the reference map by orthology, which does not show that the pathway is active here.
Only part of this genome's gene assignments is listed here.
Class: Genetic Information Processing > Translation

[Reactions]
- L-Alanine => L-Alanyl-tRNA. ATP + L-Alanine + tRNA(Ala) <=> AMP + Diphosphate + L-Alanyl-tRNA (R03038, EC 6.1.1.7). Catalysed by alanyl-tRNA synthetase: alaS (JW907_09460).
- L-Arginine => L-Arginyl-tRNA(Arg). ATP + L-Arginine + tRNA(Arg) <=> AMP + Diphosphate + L-Arginyl-tRNA(Arg) (R03646, EC 6.1.1.19). Catalysed by arginyl-tRNA synthetase: argS (JW907_05425).
- L-Asparagine => L-Asparaginyl-tRNA(Asn). ATP + L-Asparagine + tRNA(Asn) <=> AMP + Diphosphate + L-Asparaginyl-tRNA(Asn) (R03648, EC 6.1.1.22). Catalysed by asparaginyl-tRNA synthetase: asnS (JW907_10395).
- L-Asparaginyl-tRNA(Asn) => L-Aspartyl-tRNA(Asn). L-Asparaginyl-tRNA(Asn) + L-Glutamate + Orthophosphate + ADP <=> L-Aspartyl-tRNA(Asn) + L-Glutamine + ATP + H2O (R04212, EC 6.3.5.6). Catalysed by aspartyl-tRNA(Asn)/glutamyl-tRNA(Gln) amidotransferase subunit A: gatA (JW907_00110); aspartyl-tRNA(Asn)/glutamyl-tRNA(Gln) amidotransferase subunit B: gatB (JW907_02435); aspartyl-tRNA(Asn)/glutamyl-tRNA(Gln) amidotransferase subunit C: gatC (JW907_12110).
- Glutaminyl-tRNA => L-Glutamyl-tRNA(Gln). Glutaminyl-tRNA + L-Glutamate + Orthophosphate + ADP <=> L-Glutamyl-tRNA(Gln) + L-Glutamine + ATP + H2O (R03905, EC 6.3.5.7). Catalysed by aspartyl-tRNA(Asn)/glutamyl-tRNA(Gln) amidotransferase subunit A: gatA; aspartyl-tRNA(Asn)/glutamyl-tRNA(Gln) amidotransferase subunit B: gatB; aspartyl-tRNA(Asn)/glutamyl-tRNA(Gln) amidotransferase subunit C: gatC.
- Glycine => Glycyl-tRNA(Gly). ATP + Glycine + tRNA(Gly) <=> AMP + Diphosphate + Glycyl-tRNA(Gly) (R03654, EC 6.1.1.14). Catalysed by glycyl-tRNA synthetase alpha chain: glyQ (JW907_02215).
- L-Isoleucine => L-Isoleucyl-tRNA(Ile). ATP + L-Isoleucine + tRNA(Ile) <=> AMP + Diphosphate + L-Isoleucyl-tRNA(Ile) (R03656, EC 6.1.1.5). Catalysed by isoleucyl-tRNA synthetase: ileS (JW907_10665).
- L-Leucine => L-Leucyl-tRNA. ATP + L-Leucine + tRNA(Leu) <=> AMP + Diphosphate + L-Leucyl-tRNA (R03657, EC 6.1.1.4). Catalysed by leucyl-tRNA synthetase: leuS (JW907_09410).
- L-Lysine => L-Lysyl-tRNA. ATP + L-Lysine + tRNA(Lys) <=> AMP + Diphosphate + L-Lysyl-tRNA (R03658, EC 6.1.1.6). Catalysed by lysyl-tRNA synthetase, class II: lysS (JW907_04190).
- L-Phenylalanine => L-Phenylalanyl-tRNA(Phe). ATP + L-Phenylalanine + tRNA(Phe) <=> AMP + Diphosphate + L-Phenylalanyl-tRNA(Phe) (R03660, EC 6.1.1.20). Catalysed by phenylalanyl-tRNA synthetase alpha chain: pheS (JW907_07465).
- L-Proline => L-Prolyl-tRNA(Pro). ATP + L-Proline + tRNA(Pro) <=> AMP + Diphosphate + L-Prolyl-tRNA(Pro) (R03661, EC 6.1.1.15). Catalysed by prolyl-tRNA synthetase: JW907_05165.
- L-Serine => L-Seryl-tRNA(Ser). ATP + L-Serine + tRNA(Ser) <=> AMP + Diphosphate + L-Seryl-tRNA(Ser) (R03662, EC 6.1.1.11). Catalysed by seryl-tRNA synthetase: serS (JW907_02725).
- L-Tryptophan => L-Tryptophanyl-tRNA(Trp). ATP + L-Tryptophan + tRNA(Trp) <=> AMP + Diphosphate + L-Tryptophanyl-tRNA(Trp) (R03664, EC 6.1.1.2). Catalysed by tryptophanyl-tRNA synthetase: trpS (JW907_06845).
- L-Aspartate => L-Aspartyl-tRNA(Asp). tRNA(Asp) + L-Aspartate + ATP <=> L-Aspartyl-tRNA(Asp) + Diphosphate + AMP (R05577, EC 6.1.1.12). Catalysed by aspartyl-tRNA synthetase: aspS (JW907_12675).
- L-Serine => L-Seryl-tRNA(Sec). ATP + L-Serine + tRNA(Sec) <=> AMP + Diphosphate + L-Seryl-tRNA(Sec) (R08218, EC 6.1.1.11). Catalysed by seryl-tRNA synthetase: serS.

[Other genes on the map]
- JW907_03410: tRNA-Arg [K14219]
- JW907_06955: tRNA-Phe [K14231]
- JW907_08865: tRNA-Tyr [K14236]
